Rpom_0 (C-CoMP-STC/rpom-fba): stearate biosynthesis III (fungi)
Organism: an organism or community that the file does not name
3 reactions and 9 genes.
The model file names no subsystems; reactions are grouped by the subsystem or pathway that their identifiers have in BiGG, VMH, KEGG or MetaCyc, so a group may be only a fragment of its pathway.

1. Hexadecanoyl-[acyl-carrier-protein]:malonyl-[acyl-carrier-protein]  C-acyltransferase, EC 2.3.1.179, 2.3.1.41, 2.3.1.86
   a malonyl-[acp] + H+ + a palmitoyl-[acp] <-> a 3-oxooctadecanoyl-[acp] + a soluble [acyl-carrier protein] + CO2  (cytosol)
   Genes: x(1184) or x(1196) or x(1197) or x(1198) or x(1181) or x(1199)

2. RXN3O-5304, EC 2.3.1.-
   CoA + a stearoyl-[acp] <-> a soluble [acyl-carrier protein] + stearoyl-CoA  (cytosol)
   Genes: x(1181) or x(1184)

3. Enoyl-[acyl-carrier-protein] reductase [NADH], EC 2.3.1.86
   NADP+ + a stearoyl-[acp] <-> NADPH + a (2E)-octadec-2-enoyl-[acp] + H+  (cytosol)
   Genes: x(1184) or x(865) or x(1181) or x(866)

Genes: x, 1184, 1196, 1197, 1198, 1181, 1199, 865, 866